139 (SBRG/bigg_models): Oxidative Phosphorylation
Organism: an organism or community that the file does not name
51 reactions and 88 genes.

reaction | equation | compartment | EC | gene rule | PMID
ATPS4rpp: ATP synthase (four protons for one ATP) (periplasm) | ADP [cytosol] + Phosphate [cytosol] + 4 H+ [periplasm] <-> 3 H+ [cytosol] + H2O [cytosol] + ATP [cytosol] | several | 3.6.3.14 | ((ECO111_4570 and ECO111_4571 and ECO111_4572) and (ECO111_4565 and ECO111_4566 and ECO111_4567 and ECO111_4568 and ECO111_4569) and ECO111_4573) or ((ECO111_4570 and ECO111_4571 and ECO111_4572) and (ECO111_4565 and ECO111_4566 and ECO111_4567 and ECO111_4568 and ECO111_4569)) | -
CRNBTCT: Gamma-butyrobetainyl-CoA: carnitine CoA transferase | L-Carnitine + gamma-butyrobetainyl-CoA <-> L-Carnitinyl-CoA + gamma-butyrobetaine | cytosol | 2.8.3.21 | ECO111_0039 | -
CRNCAR: Carnitine-CoA racemase | L-Carnitinyl-CoA <-> D-carnitinyl-CoA | cytosol | 5.1.1 | ECO111_0037 | -
CRNCBCT: Crotonobetainyl-CoA: carnitine CoA transferase | crotonobetainyl-CoA + L-Carnitine <-> L-Carnitinyl-CoA + crotonobetaine | cytosol | 2.8.3.21 | ECO111_0039 | -
CRNCDH: Carnityl-CoA dehydratse | L-Carnitinyl-CoA <-> H2O + crotonobetainyl-CoA | cytosol | 4.2.1.149 | ECO111_0037 | -
CTBTCAL2: Crotonobetaine-CoA Ligase | crotonobetaine + ATP + Coenzyme A -> crotonobetainyl-CoA + Phosphate + ADP | cytosol | - | ECO111_0038 | -
CRNCAL2: Carnitine-CoA Ligase | L-Carnitine + ATP + Coenzyme A -> L-Carnitinyl-CoA + ADP + Phosphate | cytosol | - | ECO111_0038 | -
CRNDCAL2: D-Carnitine-CoA Ligase | ATP + Coenzyme A + D-Carnitine -> ADP + D-carnitinyl-CoA + Phosphate | cytosol | - | ECO111_0038 | -
CYTBDpp: Cytochrome oxidase bd (ubiquinol-8: 2 protons) (periplasm) | 0.5 O2 [cytosol] + 2 H+ [cytosol] + Ubiquinol-8 [cytosol] -> Ubiquinone-8 [cytosol] + H2O [cytosol] + 2 H+ [periplasm] | several | - | ECO111_1089 and ECO111_1090 | -
CYTBO3_4pp: Cytochrome oxidase bo3 (ubiquinol-8: 4 protons) (periplasm) | 4 H+ [cytosol] + 0.5 O2 [cytosol] + Ubiquinol-8 [cytosol] -> 4 H+ [periplasm] + Ubiquinone-8 [cytosol] + H2O [cytosol] | several | - | ECO111_0462 and ECO111_0463 and ECO111_0464 and ECO111_0465 | -
FDH4pp: Formate dehydrogenase (quinone-8) (periplasm) | Formate [periplasm] + 2 H+ [cytosol] + Ubiquinone-8 [cytosol] -> CO2 [periplasm] + Ubiquinol-8 [cytosol] + H+ [periplasm] | several | - | (ECO111_4715 and ECO111_4716 and ECO111_1864) or (ECO111_1864 and ECO111_1865 and ECO111_1866) | -
G3PD5: Glycerol-3-phosphate dehydrogenase (ubiquinone-8) | Glycerol 3-phosphate + Ubiquinone-8 -> Dihydroxyacetone phosphate + Ubiquinol-8 | cytosol | - | (ECO111_2993 and ECO111_2994 and ECO111_2995) or ECO111_4234 | -
GLCDpp: Glucose dehydrogenase (ubiquinone-8 as acceptor) (periplasm) | H2O [periplasm] + D-Glucose [periplasm] + Ubiquinone-8 [cytosol] -> Ubiquinol-8 [cytosol] + H+ [periplasm] + D-Gluconate [periplasm] | several | - | ECO111_0125 or ECO111_0905 | -
HYD1pp: Hydrogenase (ubiquinone-8: 2 protons) (periplasm) | H2 [cytosol] + 2 H+ [cytosol] + Ubiquinone-8 [cytosol] -> 2 H+ [periplasm] + Ubiquinol-8 [cytosol] | several | - | (ECO111_1083 and ECO111_1084 and ECO111_1085) or (ECO111_3824 and ECO111_3825 and ECO111_3826 and ECO111_3827) or (ECO111_3439 and ECO111_3440 and ECO111_3210 and ECO111_3442 and ECO111_3443 and ECO111_3444) | -
L-LACD2 | Ubiquinone-8 + L-Lactate -> Ubiquinol-8 + Pyruvate | cytosol | - | ECO111_4430 or (ECO111_0340 and ECO111_0341 and ECO111_0342) | -
POX: Pyruvate oxidase | H2O + Pyruvate + Ubiquinone-8 -> Ubiquinol-8 + Acetate + CO2 | cytosol | - | ECO111_0940 | -
LDH_D2: D-lactate dehydrogenase | D-Lactate + Ubiquinone-8 -> Pyruvate + Ubiquinol-8 | cytosol | - | ECO111_2851 | -
NADH16pp: NADH dehydrogenase (ubiquinone-8 & 3 protons) (periplasm) | 4 H+ [cytosol] + Nicotinamide adenine dinucleotide - reduced [cytosol] + Ubiquinone-8 [cytosol] -> Ubiquinol-8 [cytosol] + Nicotinamide adenine dinucleotide [cytosol] + 3 H+ [periplasm] | several | 1.6.5.3 | ECO111_3024 and ECO111_3025 and ECO111_3026 and ECO111_3027 and ECO111_3028 and ECO111_3029 and ECO111_3030 and ECO111_3031 and ECO111_3032 and ECO111_3033 and ECO111_3034 and ECO111_3035 and ECO111_3036 | -
NADH5: NADH dehydrogenase (ubiquinone-8 ) | H+ + Ubiquinone-8 + Nicotinamide adenine dinucleotide - reduced -> Nicotinamide adenine dinucleotide + Ubiquinol-8 | cytosol | - | ECO111_1386 | -
NADPHQR2: NADPH Quinone Reductase (Ubiquinone-8) | H+ + Ubiquinone-8 + Nicotinamide adenine dinucleotide phosphate - reduced -> Nicotinamide adenine dinucleotide phosphate + Ubiquinol-8 | cytosol | - | ECO111_3851 | -
NADTRHD: NAD transhydrogenase | Nicotinamide adenine dinucleotide + Nicotinamide adenine dinucleotide phosphate - reduced -> Nicotinamide adenine dinucleotide phosphate + Nicotinamide adenine dinucleotide - reduced | cytosol | 1.6.1.1, 1.6.1.2, 1.6.1.3 | ECO111_4787 or (ECO111_2071 and ECO111_2072) | -
NO3R1pp: Nitrate reductase (Ubiquinol-8) (periplasm) | Nitrate [cytosol] + 2 H+ [cytosol] + Ubiquinol-8 [cytosol] -> H2O [cytosol] + Nitrite [cytosol] + 2 H+ [periplasm] + Ubiquinone-8 [cytosol] | several | - | (ECO111_1856 and ECO111_1857 and ECO111_1556 and ECO111_1555) or (ECO111_1555 and ECO111_1556 and ECO111_1557 and ECO111_1558) | -
NTRIR2x: Nitrite Reductase (NADH) | 5 H+ + Nitrite + 3 Nicotinamide adenine dinucleotide - reduced -> Ammonium + 3 Nicotinamide adenine dinucleotide + 2 H2O | cytosol | 1.7.1.15, 1.7.1.4 | ECO111_4175 and ECO111_4176 | -
PPK2r | Diphosphate + ATP <-> ADP + Inorganic triphosphate | cytosol | - | ECO111_3225 | -
PPKr | ATP + Phosphate <-> ADP + Diphosphate | cytosol | - | ECO111_3225 | -
QMO2: Quinol monooxygenase (Ubiquinol-8) | 2 O2 + Ubiquinol-8 -> 2 H+ + 2 Superoxide anion + Ubiquinone-8 | cytosol | - | ECO111_3852 | -
SUCDi: Succinate dehydrogenase (irreversible) | Succinate + Ubiquinone-8 -> Ubiquinol-8 + Fumarate | cytosol | - | ECO111_0738 and ECO111_0739 and ECO111_0740 and ECO111_0741 | -
THD2pp: NAD(P) transhydrogenase (periplasm) | Nicotinamide adenine dinucleotide phosphate [cytosol] + 2 H+ [periplasm] + Nicotinamide adenine dinucleotide - reduced [cytosol] -> 2 H+ [cytosol] + Nicotinamide adenine dinucleotide [cytosol] + Nicotinamide adenine dinucleotide phosphate - reduced [cytosol] | several | 1.6.1.1 | ECO111_2071 and ECO111_2072 | -
TRDR: Thioredoxin reductase (NADPH) | Oxidized thioredoxin + H+ + Nicotinamide adenine dinucleotide phosphate - reduced -> Reduced thioredoxin + Nicotinamide adenine dinucleotide phosphate | cytosol | 1.6.4.5, 1.8.1.9 | (ECO111_4606 and ECO111_0956) or (ECO111_0956 and ECO111_3308) | -
CYTBD2pp: Cytochrome oxidase bd (menaquinol-8: 2 protons) (periplasm) | Menaquinol 8 [cytosol] + 0.5 O2 [cytosol] + 2 H+ [cytosol] -> Menaquinone 8 [cytosol] + H2O [cytosol] + 2 H+ [periplasm] | several | - | ECO111_1089 and ECO111_1090 | -
FDH5pp: Formate Dehydrogenase (menaquinone-8) (periplasm) | Formate [periplasm] + Menaquinone 8 [cytosol] + 2 H+ [cytosol] -> H+ [periplasm] + CO2 [periplasm] + Menaquinol 8 [cytosol] | several | - | (ECO111_1864 and ECO111_1865 and ECO111_1866) or (ECO111_4715 and ECO111_4716 and ECO111_1864) | -
DMSOR1: Dimethyl sulfoxide reductase (Menaquinol 8) | Menaquinol 8 + Dimethyl sulfoxide -> Dimethyl sulfide + Menaquinone 8 + H2O | cytosol | - | ECO111_0962 and ECO111_0963 and ECO111_0964 | -
G3PD6: Glycerol-3-phosphate dehydrogenase (menaquinone-8) | Menaquinone 8 + Glycerol 3-phosphate -> Dihydroxyacetone phosphate + Menaquinol 8 | cytosol | - | ECO111_2993 and ECO111_2994 and ECO111_2995 | -
NO3R2pp: Nitrate reductase (Menaquinol-8) (periplasm) | Nitrate [cytosol] + 2 H+ [cytosol] + Menaquinol 8 [cytosol] -> Menaquinone 8 [cytosol] + H2O [cytosol] + Nitrite [cytosol] + 2 H+ [periplasm] | several | - | (ECO111_1856 and ECO111_1857 and ECO111_1556 and ECO111_1555) or (ECO111_1555 and ECO111_1556 and ECO111_1557 and ECO111_1558) | -
HYD2pp: Hydrogenase (menaquinone8: 2 protons) (periplasm) | H2 [cytosol] + 2 H+ [cytosol] + Menaquinone 8 [cytosol] -> Menaquinol 8 [cytosol] + 2 H+ [periplasm] | several | - | (ECO111_1083 and ECO111_1084 and ECO111_1085) or (ECO111_3824 and ECO111_3825 and ECO111_3826 and ECO111_3827) | -
QMO3: Quinol monooxygenase (menaquinol 8) | Menaquinol 8 + 2 O2 -> 2 H+ + 2 Superoxide anion + Menaquinone 8 | cytosol | - | ECO111_3852 | -
L-LACD3 | Menaquinone 8 + L-Lactate -> Menaquinol 8 + Pyruvate | cytosol | - | ECO111_4430 or (ECO111_0340 and ECO111_0341 and ECO111_0342) | -
TMAOR1: Trimethylamine N-oxide reductase (menaquinol 8) | Menaquinol 8 + H+ + Trimethylamine N-oxide -> H2O + Menaquinone 8 + trimethylamine | cytosol | - | ECO111_0962 and ECO111_0963 and ECO111_0964 | -
NADH10: NADH dehydrogenase (menaquinone-8 & 0 protons) | Menaquinone 8 + Nicotinamide adenine dinucleotide - reduced + H+ -> Menaquinol 8 + Nicotinamide adenine dinucleotide | cytosol | - | ECO111_1386 | -
TMAOR1pp: Trimethylamine N-oxide reductase (menaquinol 8) (periplasm) | Menaquinol 8 [cytosol] + Trimethylamine N-oxide [periplasm] + H+ [periplasm] -> trimethylamine [periplasm] + Menaquinone 8 [cytosol] + H2O [periplasm] | several | - | ECO111_1107 and ECO111_1108 | -
NADH17pp: NADH dehydrogenase (menaquinone-8 & 3 protons) (periplasm) | 4 H+ [cytosol] + Menaquinone 8 [cytosol] + Nicotinamide adenine dinucleotide - reduced [cytosol] -> Menaquinol 8 [cytosol] + Nicotinamide adenine dinucleotide [cytosol] + 3 H+ [periplasm] | several | 1.6.5.3 | ECO111_3024 and ECO111_3025 and ECO111_3026 and ECO111_3027 and ECO111_3028 and ECO111_3029 and ECO111_3030 and ECO111_3031 and ECO111_3032 and ECO111_3033 and ECO111_3034 and ECO111_3035 and ECO111_3036 | -
DMSOR1pp: Dimethyl sulfoxide reductase (Menaquinol 8) (periplasm) | Menaquinol 8 [cytosol] + Dimethyl sulfoxide [periplasm] -> Dimethyl sulfide [periplasm] + Menaquinone 8 [cytosol] + H2O [periplasm] | several | - | - | -
NADPHQR3: NADPH Quinone Reductase (Menaquinone-8) | Menaquinone 8 + Nicotinamide adenine dinucleotide phosphate - reduced + H+ -> Nicotinamide adenine dinucleotide phosphate + Menaquinol 8 | cytosol | - | ECO111_3851 | -
DMSOR2: Dimethyl sulfoxide reductase (Demethylmenaquinol 8) | Dimethyl sulfoxide + 2-Demethylmenaquinol 8 -> Dimethyl sulfide + 2-Demethylmenaquinone 8 + H2O | cytosol | - | ECO111_0962 and ECO111_0963 and ECO111_0964 | -
G3PD7: Glycerol-3-phosphate dehydrogenase (demethylmenaquinone-8) | Glycerol 3-phosphate + 2-Demethylmenaquinone 8 -> Dihydroxyacetone phosphate + 2-Demethylmenaquinol 8 | cytosol | 1.1.99.5 | ECO111_2993 and ECO111_2994 and ECO111_2995 | -
TMAOR2: Trimethylamine N-oxide reductase (demethylmenaquinol 8) | Trimethylamine N-oxide + H+ + 2-Demethylmenaquinol 8 -> 2-Demethylmenaquinone 8 + trimethylamine + H2O | cytosol | - | ECO111_0962 and ECO111_0963 and ECO111_0964 | -
HYD3pp: Hydrogenase (Demethylmenaquinone-8: 2 protons) (periplasm) | 2-Demethylmenaquinone 8 [cytosol] + 2 H+ [cytosol] + H2 [cytosol] -> 2-Demethylmenaquinol 8 [cytosol] + 2 H+ [periplasm] | several | 1.18.99.1 | (ECO111_1083 and ECO111_1084 and ECO111_1085) or (ECO111_3824 and ECO111_3825 and ECO111_3826 and ECO111_3827) | -
TMAOR2pp: Trimethylamine N-oxide reductase (demethylmenaquinol 8) (periplasm) | Trimethylamine N-oxide [periplasm] + H+ [periplasm] + 2-Demethylmenaquinol 8 [cytosol] -> trimethylamine [periplasm] + H2O [periplasm] + 2-Demethylmenaquinone 8 [cytosol] | several | - | ECO111_1107 and ECO111_1108 | -
NADH18pp: NADH dehydrogenase (demethylmenaquinone-8 & 3 protons) (periplasm) | 4 H+ [cytosol] + 2-Demethylmenaquinone 8 [cytosol] + Nicotinamide adenine dinucleotide - reduced [cytosol] -> Nicotinamide adenine dinucleotide [cytosol] + 3 H+ [periplasm] + 2-Demethylmenaquinol 8 [cytosol] | several | 1.6.5.3 | ECO111_3024 and ECO111_3025 and ECO111_3026 and ECO111_3027 and ECO111_3028 and ECO111_3029 and ECO111_3030 and ECO111_3031 and ECO111_3032 and ECO111_3033 and ECO111_3034 and ECO111_3035 and ECO111_3036 | -
NADH9: NADH dehydrogenase (demethylmenaquinone-8 & 0 protons) | H+ + 2-Demethylmenaquinone 8 + Nicotinamide adenine dinucleotide - reduced -> Nicotinamide adenine dinucleotide + 2-Demethylmenaquinol 8 | cytosol | - | ECO111_1386 | -
NADPHQR4: NADPH Quinone Reductase (2-Demethylmenaquinone-8) | H+ + 2-Demethylmenaquinone 8 + Nicotinamide adenine dinucleotide phosphate - reduced -> Nicotinamide adenine dinucleotide phosphate + 2-Demethylmenaquinol 8 | cytosol | - | ECO111_3851 | -